sitosterol degradation to androstenedione in an organism or community that the file does not name
Subsystem of GCA_900447045.1 (dienerlab/2026_strain_course), a genome-scale metabolic model of an organism or community that the file does not name. It holds 22 reactions and 1 gene.

- CoA + 3-Oxoadipyl-CoA => Acetyl-CoA + Succinyl-CoA in the cytosol. Succinyl-CoA:acetyl-CoA C-acyltransferase (EC 2.3.1.16, 2.3.1.9), encoded by UAWH01000005_1_239.
- Acetyl-CoA + Propionyl-CoA <=> CoA + 2-Methylacetoacetyl-CoA in the cytosol. acetyl-CoA:propanoyl-CoA 2-C-acetyltransferase (EC 2.3.1.16, 2.3.1.9), encoded by UAWH01000005_1_239.
- Acetyl-CoA + Butyryl-CoA <=> CoA + 3-Oxohexanoyl-CoA in the cytosol. butanoyl-CoA:acetyl-CoA C-butanoyltransferase (EC 2.3.1.16, 2.3.1.9), encoded by UAWH01000005_1_239.
- Acetyl-CoA + Octanoyl-CoA <=> CoA + 3-Oxodecanoyl-CoA in the cytosol. Octanoyl-CoA:acetyl-CoA C-acyltransferase (EC 2.3.1.16, 2.3.1.9), encoded by UAWH01000005_1_239.
- Acetyl-CoA + Myristoyl-CoA <=> CoA + 3-Oxopalmitoyl-CoA in the cytosol. myristoyl-CoA:acetylCoA C-myristoyltransferase (EC 2.3.1.16, 2.3.1.9), encoded by UAWH01000005_1_239.
- Acetyl-CoA + Decanoyl-CoA <=> CoA + 3-Oxododecanoyl-CoA in the cytosol. Decanoyl-CoA:acetyl-CoA C-acyltransferase (EC 2.3.1.16, 2.3.1.9), encoded by UAWH01000005_1_239.
- Acetyl-CoA + Hexanoyl-CoA <=> CoA + 3-Oxooctanoyl-CoA in the cytosol. Hexanoyl-CoA:acetyl-CoA C-acyltransferase (EC 2.3.1.16, 2.3.1.9), encoded by UAWH01000005_1_239.
- CoA + Benzoyl acetyl-CoA <=> H+ + Acetyl-CoA + Benzoyl-CoA in the cytosol. rxn03796 (EC 2.3.1.16, 2.3.1.9), encoded by UAWH01000005_1_239.
- Acetyl-CoA + Acyl-CoA <=> CoA + 3-Oxoacyl-CoA in the cytosol. Acyl-CoA:acetyl-CoA C-acyltransferase (EC 2.3.1.16, 2.3.1.9), encoded by UAWH01000005_1_239.
- Acetyl-CoA + Lauroyl-CoA <=> CoA + 3-Oxotetradecanoyl-CoA in the cytosol. Lauroyl-CoA:acetyl-CoA C-acyltransferase (EC 2.3.1.16, 2.3.1.9), encoded by UAWH01000005_1_239.
- Acetyl-CoA + OPC6-CoA <=> CoA + 3-Oxo-OPC8-CoA in the cytosol. rxn07681 (EC 2.3.1.16, 2.3.1.9), encoded by UAWH01000005_1_239.
- Acetyl-CoA + OPC4-CoA <=> CoA + 3-Oxo-OPC6-CoA in the cytosol. rxn07685 (EC 2.3.1.16, 2.3.1.9), encoded by UAWH01000005_1_239.
- Acetyl-CoA + (+)-7-Isojasmonic acid CoA <=> CoA + 3-Oxo-OPC4-CoA in the cytosol. rxn07689 (EC 2.3.1.16, 2.3.1.9), encoded by UAWH01000005_1_239.
- Acetyl-CoA + (4Z,7Z,10Z,13Z,16Z,19Z)-Docosahexaenoyl-CoA <=> CoA + (6Z,9Z,12Z,15Z,18Z,21Z)-3-Oxotetracosahexa-6,9,12,15,18,21-enoyl-CoA in the cytosol. rxn07727 (EC 2.3.1.16, 2.3.1.9), encoded by UAWH01000005_1_239.
- Acetyl-CoA + (4Z,7Z,10Z,13Z,16Z)-Docosapentaenoyl-CoA <=> CoA + (6Z,9Z,12Z,15Z,18Z)-3-Oxotetracosapenta-6,9,12,15,18-enoyl-CoA in the cytosol. rxn07743 (EC 2.3.1.16, 2.3.1.9), encoded by UAWH01000005_1_239.
- CoA + 7-Methyl-3-oxo-6-octenoyl-CoA <=> Acetyl-CoA + 5-Methylhex-4-enoyl-CoA in the cytosol. 7-methyl-3-oxo-6-octenoyl-CoA:acetyl-CoA C-acyltransferase (EC 2.3.1.16, 2.3.1.9), encoded by UAWH01000005_1_239.
- CoA + 5-Methyl-3-oxo-4-hexenoyl-CoA <=> H+ + Acetyl-CoA + Dimethylacryloyl-CoA in the cytosol. 3-methylcrotonyl-CoA:acetyl-CoA C-acyltransferase (EC 2.3.1.16, 2.3.1.9), encoded by UAWH01000005_1_239.
- CoA + 3-Oxostearoyl-CoA => H+ + Acetyl-CoA + Palmitoyl-CoA in the cytosol. 3-ketoacyl-CoA thiolase (EC 2.3.1.16, 2.3.1.9), encoded by UAWH01000005_1_239.
- Propionyl-CoA + Choloyl-CoA <=> CoA + 3alpha,7alpha,12alpha-Trihydroxy-5beta-24-oxocholestanoyl-CoA in the cytosol. 3alpha,7alpha,12alpha-trihydroxy-5beta-cholanoyl-CoA:propanoyl-CoA C-acyltransferase (EC 2.3.1.176), encoded by UAWH01000005_1_239.
- CoA + 3alpha,7alpha-Dihydroxy-5beta-24-oxocholestanoyl-CoA => Propionyl-CoA + Chenodeoxyglycocholoyl-CoA in the cytosol. acetyl-CoA C-acyltransferase, putative / 3-ketoacyl-CoA thiolase, putative (EC 2.3.1.16, 2.3.1.9), encoded by UAWH01000005_1_239.
- Propionyl-CoA + 4,8,12-Trimethyltridecanoyl-CoA <=> CoA + 3-Oxopristanoyl-CoA in the cytosol. 4,8,12-Trimethyltridecanoyl-CoA:propanoyl-CoA C2-4,8,12-trimethyltridecanoyltransferase (EC 2.3.1.176), encoded by UAWH01000005_1_239.
- Propionyl-CoA + Chenodeoxycholoyl-CoA <=> CoA + 3alpha,7alpha-Dihydroxy-5beta-24-oxocholestanoyl-CoA in the cytosol. Propanoyl-CoA:acetyl-CoA C-acyltransferase (EC 2.3.1.176), encoded by UAWH01000005_1_239.